One subsystem of AGORA2 Bacillus cereus AH1134, a genome-scale metabolic model of Bacillus cereus AH1134, version 2.01: 21 reactions and 21 genes.

1. Alpha-Amylase, Extracellular (Strch1 -> Strch2)
   8 H2O + starch, structure 1 (1,6-{7[1,4-Glc], 4[1,4-Glc]}) => 8 D-glucose + starch, structure 2 (1,6-{2[1,4-Glc], [1,4-Glc]})  (extracellular space)

2. Oligo-1, 6-Glucosidase (Strch2 ->Strch3), Extracellular
   H2O + starch, structure 2 (1,6-{2[1,4-Glc], [1,4-Glc]}) => D-glucose + Maltose  (extracellular space)

3. Alpha-Amylase, Extracellular (Glygn2 -> Glygn4)
   glycogen, structure 2 (glycogenin-1,6-{7[1,4-Glc], 4[1,4-Glc]}) + 8 H2O => 8 D-glucose + glycogen, structure 4 (glycogenin-1,6-{2[1,4-Glc], [1,4-Glc]})  (extracellular space)

4. Oligo-1, 6-Glucosidase (Glygn4 -> Glygn5), Extracellular
   glycogen, structure 4 (glycogenin-1,6-{2[1,4-Glc], [1,4-Glc]}) + H2O => D-glucose + glycogen, structure 5 (glycogenin-2[1,4-Glc])  (extracellular space)

5. Glucoamylase, Extracellular (Glygn5 -> Malt)
   glycogen, structure 5 (glycogenin-2[1,4-Glc]) + H2O => Tyr-194 of apo-glycogenin protein (primer for glycogen synthesis) + Maltose  (extracellular space)

6. Maltodextrin glucosidase (dextrin), EC 3.2.1.20
   Dextrin + 5 H2O => 6 D-glucose  (cytosol)
   Genes: WP_002098109.1 or BCAH1134_RS18595

7. Sucrose:sucrose 1F-beta-D-fructosyltransferase
   2 Sucrose <=> 1F-beta-D-Fructosylsucrose + D-glucose  (cytosol)
   Genes: BCAH1134_RS11685 or WP_000150184.1 or WP_000658370.1 or BCAH1134_RS01405

8. glycogen synthase (ADPGlc), EC 2.4.1.21
   ADP alpha-D-glucoside(2-) => ADP + Glycogen + H+  (cytosol)
   Genes: BCAH1134_RS12565

9. glycogen phosphorylase
   Glycogen + phosphate => D-Glucose 1-phosphate  (cytosol)
   Genes: WP_000494067.1 or BCAH1134_RS12560

10. 3 phospho D glyceroyl phosphate alpha D glucose 1 phosphate 6 phosphotransferase
   3-Phospho-D-glyceroyl phosphate + D-Glucose 1-phosphate => 3-Phospho-D-glycerate + Alpha-D-Glucose 1,6-bisphosphate  (cytosol)
   Genes: BCAH1134_RS11205

11. Glucose-1-phosphate cytidylyltransferase (EC 2.7.7.33)
   CTP + D-Glucose 1-phosphate + H+ <=> CDPglucose + Diphosphate  (cytosol)
   Genes: WP_000864432.1 or BCAH1134_RS07820 or WP_000648800.1 or BCAH1134_RS07080

12. D Glucose 1 phosphate D glucose 1 phosphate 6 phosphotransferase irreversible
   2 D-Glucose 1-phosphate + H+ => Alpha-D-Glucose 1,6-bisphosphate + D-glucose  (cytosol)
   Genes: WP_001227494.1

13. Isomaltose 6-alpha-D-glucanohydrolase, EC 3.2.1.10
   H2O + Isomaltose, Brachiose => 2 D-glucose  (cytosol)
   Genes: BCAH1134_RS18595 or WP_002098109.1

14. Maltodextrin glucosidase (maltoheptaose), EC 3.2.1.1
   H2O + maltoheptaose => D-glucose + Maltohexaose  (cytosol)
   Genes: BCAH1134_RS18595 or WP_002098109.1

15. Maltodextrin glucosidase (maltohexaose), EC 3.2.1.1
   H2O + Maltohexaose => D-glucose + maltopentaose  (cytosol)
   Genes: WP_002098109.1 or BCAH1134_RS18595

16. Maltodextrin glucosidase (maltopentaose), EC 3.2.1.1
   H2O + maltopentaose => D-glucose + Maltotetraose  (cytosol)
   Genes: BCAH1134_RS18595 or WP_002098109.1

17. Maltodextrin glucosidase (maltotetraose), EC 3.2.1.1
   H2O + Maltotetraose => D-glucose + maltotriose  (cytosol)
   Genes: WP_002098109.1 or BCAH1134_RS18595

18. Maltodextrin Glucosidase (Maltotriose), EC 3.2.1.20
   H2O + maltotriose => D-glucose + Maltose  (cytosol)
   Genes: WP_002098109.1 or BCAH1134_RS18595

19. Alpha-Glucosidase, EC 3.2.1.20
   H2O + Maltose => 2 D-glucose  (cytosol)
   Genes: (BCAH1134_RS18595 or WP_002098109.1) or (WP_001044703.1 or BCAH1134_RS00480)

20. maltose O-acetyltransferase, EC 2.3.1.79
   Acetyl-CoA + Maltose <=> Acetyl-maltose + CoA  (cytosol)
   Genes: (WP_000845596.1 or BCAH1134_RS11550) or BCAH1134_RS20175

21. trehalose-6-phosphate hydrolase, EC 3.2.1.93
   H2O + alpha,alpha-Trehalose 6-phosphate => D-Glucose 6-phosphate + D-glucose  (cytosol)
   Genes: BCAH1134_RS01565

Genes: WP_002098109.1, BCAH1134_RS18595, BCAH1134_RS11205, WP_000864432.1, BCAH1134_RS07820, WP_000648800.1, BCAH1134_RS07080, WP_001227494.1, WP_000494067.1, BCAH1134_RS12560, BCAH1134_RS12565, WP_001044703.1, BCAH1134_RS00480, WP_000845596.1, BCAH1134_RS11550, BCAH1134_RS20175, BCAH1134_RS11685, WP_000150184.1, WP_000658370.1, BCAH1134_RS01405, BCAH1134_RS01565

Subsystem: Starch and sucrose metabolism